Pathway: Folate transport and metabolism - Burkholderia mallei 2000031063
KEGG pathway bmai04981
Organism: Burkholderia mallei 2000031063 (Prokaryotes > Bacteria > Betaproteobacteria > Burkholderia)
The steps and any description are KEGG's general ones. This genome's genes are matched to them by orthology.
Class: Organismal Systems > Digestive system

## Genes
  DM57_1970: 5-formyltetrahydrofolate cyclo-ligase [K01934; EC 6.3.3.2]
  DM57_2413: diacylglycerol kinase [K00287; EC 1.5.1.3]
  glyA (DM57_13160): serine hydroxymethyltransferase [K00600; EC 2.1.2.1]
  glyA (DM57_863): serine hydroxymethyltransferase [K00600; EC 2.1.2.1]
  thyA (DM57_2407): thymidylate synthase [K00560; EC 2.1.1.45]
  DM57_2099: 5-methyltetrahydrofolate--homocysteine methyltransferase [K00548; EC 2.1.1.13]
  DM57_2100: methionine synthase [K00548; EC 2.1.1.13]
